One carbon pool by folate in Borrelia bissettii (strain DN127)
Subsystem of Path2Models BMID000000141195, a genome-scale metabolic model of Borrelia bissettii (strain DN127). It holds 8 reactions and 4 genes.
The model assigns no subsystems; reactions are grouped by the KEGG pathway of their KEGG reaction, so a group may be only a fragment of its pathway. Arrows are two-way because the pipeline did not curate directions.

1. 5,10-methylenetetrahydrofolate,NADPH:dUMP C-methyltransferase, EC 2.1.1.148
   H(+) + (6R)-5,10-methylenetetrahydrofolate + dUMP + NADPH ⇌ dTMP + NADP(+) + (6S)-5,6,7,8-tetrahydrofolate  (intracellular)
   Genes: BbiDN127_A0070

2. 5,10-methylenetetrahydrofolate:NADP+ oxidoreductase, EC 1.5.1.5
   (6R)-5,10-methylenetetrahydrofolate + NADP(+) ⇌ (6R)-5,10-methenyltetrahydrofolate + NADPH  (intracellular)
   Genes: BbiDN127_0026

3. 5,10-Methenyltetrahydrofolate 5-hydrolase (decyclizing), EC 3.5.4.9, 6.3.4.3
   H2O + (6R)-5,10-methenyltetrahydrofolate ⇌ H(+) + 10-formyltetrahydrofolate(2-)  (intracellular)
   Genes: BbiDN127_0026

4. 10-Formyltetrahydrofolate:L-methionyl-tRNA N-formyltransferase, EC 2.1.2.9
   (6S)-5,6,7,8-tetrahydrofolate + N-formylmethionyl-tRNA(fMet) ⇌ 10-formyltetrahydrofolate(2-) + Met-tRNA(Met)  (intracellular)
   Genes: BbiDN127_0063

5. 5,10-methylenetetrahydrofolate:NAD+ oxidoreductase, EC 1.5.1.15, 1.5.1.5
   (6R)-5,10-methylenetetrahydrofolate + NAD(+) ⇌ NADH(2-) + (6R)-5,10-methenyltetrahydrofolate  (intracellular)
   Genes: BbiDN127_0026

6. 5,10-Methylenetetrahydrofolate:glycine hydroxymethyltransferase, EC 2.1.2.1
   (6R)-5,10-methylenetetrahydrofolate + H2O + glycine ⇌ L-serine + (6S)-5,6,7,8-tetrahydrofolate  (intracellular)
   Genes: BbiDN127_0605

7. 5,10-Methylenetetrahydrofolate:D-alanine 2-hydroxymethyltransferase, EC 2.1.2.7
   D-alanine zwitterion + (6R)-5,10-methylenetetrahydrofolate + H2O ⇌ 2-methylserine zwitterion + (6S)-5,6,7,8-tetrahydrofolate  (intracellular)
   Genes: BbiDN127_0605

8. S-aminomethyldihydrolipoylprotein:(6S)-tetrahydrofolate aminomethyltransferase (ammonia-forming), EC 2.1.2.10
   NH4(+) + dihydrolipoylprotein + (6R)-5,10-methylenetetrahydrofolate ⇌ (6S)-5,6,7,8-tetrahydrofolate + S(8)-aminomethyldihydrolipoylprotein  (intracellular)
   Genes: BbiDN127_0605

Genes: BbiDN127_A0070, BbiDN127_0605, BbiDN127_0026, BbiDN127_0063